Pathway: Microbial metabolism in diverse environments - Kwoniella europaea (part 2 of 2)
KEGG pathway ker01120
Organism: Kwoniella europaea (Eukaryotes > Fungi > Basidiomycetes > Tremellomycetes)
Derived from the reference map by orthology, which does not show that the pathway is active here.

[Further reactions]
- L-Glutamate <=> 4-Aminobutanoate. L-Glutamate <=> 4-Aminobutanoate + CO2 (R00261, EC 4.1.1.15). Catalysed by glutamate decarboxylase: V865_004179 (91102981).
- 4-Aminobutanoate <=> Succinate semialdehyde. 4-Aminobutanoate + 2-Oxoglutarate <=> Succinate semialdehyde + L-Glutamate (R01648, EC 2.6.1.19). Catalysed by 4-aminobutyrate aminotransferase: V865_005931 (91104732), V865_007441 (91106242); 4-aminobutyrate aminotransferase / (S)-3-amino-2-methylpropionate transaminase: V865_002361 (91101165).
- L-Glutamate <=> L-Glutamyl-tRNA(Glu). tRNA(Glu) + L-Glutamate + ATP <=> L-Glutamyl-tRNA(Glu) + Diphosphate + AMP (R05578, EC 6.1.1.17). Catalysed by glutamyl-tRNA synthetase: V865_004978 (91103779), V865_007155 (91105956).
- (S)-4-Amino-5-oxopentanoate <=> 5-Aminolevulinate. 5-Aminolevulinate <=> (S)-4-Amino-5-oxopentanoate (R02272, EC 5.4.3.8). Catalysed by glutamate-1-semialdehyde 2,1-aminomutase: V865_005091 (91103892).
- 5-Aminolevulinate <=> Porphobilinogen. 2 5-Aminolevulinate <=> Porphobilinogen + 2 H2O (R00036, EC 4.2.1.24). Catalysed by porphobilinogen synthase: V865_001164 (91099968).
- Porphobilinogen <=> Hydroxymethylbilane. 4 Porphobilinogen + H2O <=> Hydroxymethylbilane + 4 Ammonia (R00084, EC 2.5.1.61). Catalysed by hydroxymethylbilane synthase: V865_007583 (91106384).
- Hydroxymethylbilane <=> Uroporphyrinogen III. Hydroxymethylbilane <=> Uroporphyrinogen III + H2O (R03165, EC 4.2.1.75). Catalysed by uroporphyrinogen-III synthase: V865_004169 (91102971).
- Uroporphyrinogen III <=> Precorrin 2. 2 S-Adenosyl-L-methionine + Uroporphyrinogen III <=> 2 S-Adenosyl-L-homocysteine + Precorrin 2 (R03194, EC 2.1.1.107). Catalysed by uroporphyrin-III C-methyltransferase: V865_002480 (91101284).
- Precorrin 2 <=> Sirohydrochlorin. Precorrin 2 + NAD+ <=> Sirohydrochlorin + NADH + H+ (R03947, EC 1.3.1.76). Catalysed by precorrin-2 dehydrogenase / sirohydrochlorin ferrochelatase: V865_004932 (91103733).
- Isocitrate <=> Glyoxylate. Isocitrate <=> Succinate + Glyoxylate (R00479, EC 4.1.3.1). Catalysed by isocitrate/methylisocitrate lyase: V865_004130 (91102932), V865_008221 (91107022).
- Isocitrate <=> 2-Oxoglutarate. Isocitrate + NAD+ <=> 2-Oxoglutarate + CO2 + NADH + H+ (R00709, EC 1.1.1.41). Catalysed by isocitrate dehydrogenase (NAD+): V865_004395 (91103196), V865_005556 (91104357).
- 3-Phospho-D-glycerate <=> 3-Phosphonooxypyruvate. 3-Phospho-D-glycerate + NAD+ <=> 3-Phosphonooxypyruvate + NADH + H+ (R01513, EC 1.1.1.95). Catalysed by D-3-phosphoglycerate dehydrogenase / 2-oxoglutarate reductase: V865_006523 (91105324).
- D-Fructose 6-phosphate <=> D-Erythrose 4-phosphate. D-Fructose 6-phosphate + Orthophosphate <=> Acetyl phosphate + D-Erythrose 4-phosphate + H2O (R00761, EC 4.1.2.22). Catalysed by xylulose-5-phosphate/fructose-6-phosphate phosphoketolase: V865_000667 (91099471), V865_004680 (91103481).
- D-Ribose 5-phosphate <=> 5-Phospho-alpha-D-ribose 1-diphosphate. ATP + D-Ribose 5-phosphate <=> AMP + 5-Phospho-alpha-D-ribose 1-diphosphate (R01049, EC 2.7.6.1). Catalysed by ribose-phosphate pyrophosphokinase: V865_000334 (91099138), V865_007301 (91106102).
- L-Pipecolate <=> (S)-2,3,4,5-Tetrahydropyridine-2-carboxylate. L-Pipecolate + Oxygen <=> (S)-2,3,4,5-Tetrahydropyridine-2-carboxylate + Hydrogen peroxide (R02204, EC 1.5.3.7). Catalysed by sarcosine oxidase / L-pipecolate oxidase: V865_001412 (91100216), V865_002751 (91101555).
- L-2-Aminoadipate 6-semialdehyde <=> L-2-Aminoadipate. L-2-Aminoadipate 6-semialdehyde + NAD+ + H2O <=> L-2-Aminoadipate + NADH + H+ (R03102, EC 1.2.1.31). Catalysed by aldehyde dehydrogenase family 7 member A1: V865_006598.
- L-2-Aminoadipate 6-semialdehyde <=> L-2-Aminoadipate. L-2-Aminoadipate 6-semialdehyde + NADP+ + H2O <=> L-2-Aminoadipate + NADPH + H+ (R03103, EC 1.2.1.31). Catalysed by aldehyde dehydrogenase family 7 member A1: V865_006598.
- Hydrogen sulfide + O-Acetyl-L-serine <=> Acetate + L-Cysteine. O-Acetyl-L-serine + Hydrogen sulfide <=> L-Cysteine + Acetate (R00897, EC 2.5.1.47). Catalysed by cysteine synthase: V865_002560 (91101364), V865_003942 (91102744).
- L-Serine <=> 5,10-Methylenetetrahydromethanopterin. L-Serine + 5,6,7,8-Tetrahydromethanopterin <=> 5,10-Methylenetetrahydromethanopterin + Glycine + H2O (R09099, EC 2.1.2.1). Catalysed by glycine hydroxymethyltransferase: V865_005798.
- 2-Phospho-D-glycerate <=> 3-Phospho-D-glycerate (R01518, EC 5.4.2.12). Catalysed by 2,3-bisphosphoglycerate-independent phosphoglycerate mutase: V865_007108 (91105909).
- alpha-D-Glucose 6-phosphate <=> beta-D-Fructose 6-phosphate (R02740, EC 5.3.1.9). Catalysed by glucose-6-phosphate isomerase: V865_008115.
- 3-Fumarylpyruvate <=> Fumarate + Pyruvate. 3-Fumarylpyruvate + H2O <=> Fumarate + Pyruvate (R01085, EC 3.7.1.5). Catalysed by acylpyruvate hydrolase: V865_005660 (91104461).
- Formate <=> CO2. Formate + NAD+ <=> H+ + CO2 + NADH (R00519, EC 1.17.1.9). Catalysed by formate dehydrogenase: V865_007434 (91106235).
- S-(Hydroxymethyl)glutathione <=> S-Formylglutathione. S-(Hydroxymethyl)glutathione + NAD+ <=> S-Formylglutathione + NADH + H+ (R06983, EC 1.1.1.284). Catalysed by S-(hydroxymethyl)glutathione dehydrogenase / alcohol dehydrogenase: V865_007863 (91106664).
- S-Formylglutathione <=> Formate. S-Formylglutathione + H2O <=> Formate + Glutathione (R00527, EC 3.1.2.12). Catalysed by S-formylglutathione hydrolase: V865_007704 (91106505).
- 5-Methyltetrahydrofolate <=> 5,10-Methylenetetrahydrofolate. 5-Methyltetrahydrofolate + NADP+ <=> 5,10-Methylenetetrahydrofolate + NADPH + H+ (R01224, EC 1.5.1.53). Catalysed by methylenetetrahydrofolate reductase (NADPH): V865_001383 (91100187), V865_006568 (91105369).
- D-Gluconic acid <=> 6-Phospho-D-gluconate. ATP + D-Gluconic acid <=> ADP + 6-Phospho-D-gluconate (R01737, EC 2.7.1.12). Catalysed by gluconokinase: V865_005961 (91104762).
- 2-Dehydro-3-deoxy-D-gluconate <=> (4S)-4,6-Dihydroxy-2,5-dioxohexanoate. 2-Dehydro-3-deoxy-D-gluconate + NAD+ <=> (4S)-4,6-Dihydroxy-2,5-dioxohexanoate + NADH + H+ (R01542, EC 1.1.1.127). Catalysed by 2-dehydro-3-deoxy-D-gluconate 5-dehydrogenase: V865_000831 (91099635).
- Urate <=> 5-Hydroxyisourate. Urate + Oxygen + H2O <=> 5-Hydroxyisourate + Hydrogen peroxide (R02106, EC 1.7.3.3). Catalysed by urate oxidase: V865_001742 (91100546).
- 5-Hydroxyisourate <=> 5-Hydroxy-2-oxo-4-ureido-2,5-dihydro-1H-imidazole-5-carboxylate. 5-Hydroxyisourate + H2O <=> 5-Hydroxy-2-oxo-4-ureido-2,5-dihydro-1H-imidazole-5-carboxylate (R06601, EC 3.5.2.17). Catalysed by 5-hydroxyisourate hydrolase: V865_006966 (91105767).
- (S)-Allantoin <=> Allantoate. (S)-Allantoin + H2O <=> Allantoate (R02425, EC 3.5.2.5). Catalysed by allantoinase: V865_005862 (91104663).
- Urea <=> HCO3- + Ammonia. Urea + 2 H2O <=> HCO3- + 2 Ammonia (R13420, EC 3.5.1.5). Catalysed by urease: V865_006923 (91105724).
- Ammonia <=> L-Glutamine. ATP + L-Glutamate + Ammonia <=> ADP + Orthophosphate + L-Glutamine (R00253, EC 6.3.1.2). Catalysed by glutamine synthetase: V865_004380 (91103181), V865_006468 (91105269).
- 1,3,7-Trimethyluric acid <=> 3,6,8-Trimethylallantoin. 1,3,7-Trimethyluric acid + Oxygen + 2 H2O <=> 3,6,8-Trimethylallantoin + CO2 + Hydrogen peroxide (R07981, EC 1.7.3.3). Catalysed by urate oxidase: V865_001742.
- Acrylic acid <=> Acrylamide. Acrylic acid + Ammonia <=> Acrylamide + H2O (R05551, EC 3.5.1.4). Catalysed by amidase: V865_001467 (91100271), V865_002362 (91101166), V865_004849 (91103650), V865_005105 (91103906), V865_005291 (91104092), V865_007496 (91106297), V865_008286 (91107087).
- 3'-Phosphoadenylyl sulfate <=> Adenylyl sulfate. 3'-Phosphoadenylyl sulfate + H2O <=> Adenylyl sulfate + Orthophosphate (R00508, EC 3.1.3.7). Catalysed by 3'(2'), 5'-bisphosphate nucleotidase: V865_001109 (91099913).
- O-Succinyl-L-homoserine + Hydrogen sulfide <=> L-Homocysteine + Succinate (R01288, EC 2.5.1.48). Catalysed by cystathionine gamma-synthase: V865_003902 (91102704).
- Hydrogen sulfide <=> S-Sulfanylglutathione. Hydrogen sulfide + Glutathione + Quinone <=> S-Sulfanylglutathione + Hydroquinone (R11929, EC 1.8.5.8). Catalysed by eukaryotic sulfide quinone oxidoreductase: V865_004069 (91102871).
- Thiosulfate <=> Sulfite. Thiosulfate + Cyanide ion <=> Sulfite + Thiocyanate (R01931, EC 2.8.1.1). Catalysed by thiosulfate/3-mercaptopyruvate sulfurtransferase: V865_003049 (91101853), V865_004685 (91103486).
- D-Glucose 1-phosphate <=> UDP-glucose. UTP + D-Glucose 1-phosphate <=> Diphosphate + UDP-glucose (R00289, EC 2.7.7.9). Catalysed by UTP--glucose-1-phosphate uridylyltransferase: V865_007491 (91106292).
- UDP-glucose <=> UDP-glucuronate. UDP-glucose + H2O + 2 NAD+ <=> UDP-glucuronate + 2 NADH + 2 H+ (R00286, EC 1.1.1.22). Catalysed by UDPglucose 6-dehydrogenase: V865_002488 (91101292).
- Ethanol <=> Acetaldehyde. Ethanol + NADP+ <=> Acetaldehyde + NADPH + H+ (R00746, EC 1.1.1.2). Catalysed by alcohol dehydrogenase (NADP+): V865_003131 (91101935), V865_003618 (91102421), V865_005297 (91104098), V865_005846 (91104647), V865_006572 (91105373).
- Ethanol <=> Acetaldehyde. Ethanol + NAD+ <=> Acetaldehyde + NADH + H+ (R00754, EC 1.1.1.1). Catalysed by S-(hydroxymethyl)glutathione dehydrogenase / alcohol dehydrogenase: V865_007863; alcohol dehydrogenase, propanol-preferring: V865_000158 (91098962).
- D-Fructose 1-phosphate <=> Glycerone phosphate. D-Fructose 1-phosphate <=> Glycerone phosphate + D-Glyceraldehyde (R02568, EC 4.1.2.13). Catalysed by fructose-bisphosphate aldolase, class II: V865_005390, V865_008578.
- alpha-D-Glucose <=> beta-D-Glucose (R01602, EC 5.1.3.3). Catalysed by aldose 1-epimerase: V865_001096 (91099900), V865_005137 (91103938).
- D-Glucono-1,5-lactone <=> D-Gluconic acid. D-Glucono-1,5-lactone + H2O <=> D-Gluconic acid (R01519, EC 3.1.1.17). Catalysed by gluconolactonase: V865_003415 (91102219), V865_003958 (91102760), V865_005621 (91104422).
- beta-D-Glucose <=> beta-D-Glucose 6-phosphate. ATP + beta-D-Glucose <=> ADP + beta-D-Glucose 6-phosphate (R01600, EC 2.7.1.1). Catalysed by hexokinase: V865_006846 (91105647), V865_008188 (91106989).
- alpha-D-Glucose <=> alpha-D-Glucose 6-phosphate. ATP + alpha-D-Glucose <=> ADP + alpha-D-Glucose 6-phosphate (R01786, EC 2.7.1.1). Catalysed by hexokinase: V865_006846, V865_008188.
- D-Glucose 1-phosphate <=> alpha-D-Glucose 6-phosphate (R00959, EC 5.4.2.2). Catalysed by phosphoglucomutase: V865_003335 (91102139).
- myo-Inositol <=> 2,4,6/3,5-Pentahydroxycyclohexanone. myo-Inositol + NAD+ <=> 2,4,6/3,5-Pentahydroxycyclohexanone + NADH + H+ (R01183, EC 1.1.1.18). Catalysed by myo-inositol 2-dehydrogenase / D-chiro-inositol 1-dehydrogenase: V865_001866 (91100670), V865_006807 (91105608).
- Pyridoxamine <=> Pyridoxal. Pyridoxamine + H2O + Oxygen <=> Pyridoxal + Ammonia + Hydrogen peroxide (R01710, EC 1.4.3.5). Catalysed by pyridoxamine 5'-phosphate oxidase: V865_005653 (91104454), V865_006876 (91105677).
- Pyridoxine <=> Pyridoxal. Pyridoxine + Oxygen <=> Pyridoxal + Hydrogen peroxide (R01711, EC 1.4.3.5). Catalysed by pyridoxamine 5'-phosphate oxidase: V865_005653, V865_006876.
- L-Homoserine <=> O-Phospho-L-homoserine. ATP + L-Homoserine <=> ADP + O-Phospho-L-homoserine (R01771, EC 2.7.1.39). Catalysed by homoserine kinase: V865_003227 (91102031).
- O-Phospho-L-homoserine <=> L-Threonine. O-Phospho-L-homoserine + H2O <=> L-Threonine + Orthophosphate (R01466, EC 4.2.3.1). Catalysed by threonine synthase: V865_008519 (91107320).
- L-Threonine <=> Glycine. L-Threonine <=> Glycine + Acetaldehyde (R00751, EC 4.1.2.48). Catalysed by threonine aldolase: V865_007449 (91106250).
- L-Homoserine <=> L-Aspartate 4-semialdehyde. L-Homoserine + NAD+ <=> L-Aspartate 4-semialdehyde + NADH + H+ (R01773, EC 1.1.1.3). Catalysed by homoserine dehydrogenase: V865_005552 (91104353).
- L-Homoserine <=> L-Aspartate 4-semialdehyde. L-Homoserine + NADP+ <=> L-Aspartate 4-semialdehyde + NADPH + H+ (R01775, EC 1.1.1.3). Catalysed by homoserine dehydrogenase: V865_005552.
- L-Homoserine <=> O-Succinyl-L-homoserine. Succinyl-CoA + L-Homoserine <=> CoA + O-Succinyl-L-homoserine (R01777, EC 2.3.1.46). Catalysed by homoserine O-acetyltransferase/O-succinyltransferase: V865_001414 (91100218).
- Digalacturonate <=> D-Galacturonate. Digalacturonate + H2O <=> 2 D-Galacturonate (R07413, EC 3.2.1.67). Catalysed by galacturan 1,4-alpha-galacturonidase: V865_007686 (91106487).
- L-Rhamnofuranose <=> L-Rhamnono-1,4-lactone. L-Rhamnofuranose + NAD+ <=> L-Rhamnono-1,4-lactone + NADH + H+ (R03942, EC 1.1.1.173). Catalysed by L-rhamnose 1-dehydrogenase: V865_007935 (91106736).
- L-Rhamnonate <=> 2-Dehydro-3-deoxy-L-rhamnonate. L-Rhamnonate <=> 2-Dehydro-3-deoxy-L-rhamnonate + H2O (R03774, EC 4.2.1.90). Catalysed by L-rhamnonate dehydratase: V865_007934 (91106735).
- epsilon-Caprolactone <=> 6-Hydroxyhexanoic acid. epsilon-Caprolactone + H2O <=> 6-Hydroxyhexanoic acid (R03751, EC 3.1.1.17). Catalysed by gluconolactonase: V865_003415, V865_003958, V865_005621.
- 6-Hydroxyhexanoic acid <=> Adipate semialdehyde. 6-Hydroxyhexanoic acid + NADP+ <=> Adipate semialdehyde + NADPH + H+ (R05231, EC 1.1.1.2). Catalysed by alcohol dehydrogenase (NADP+): V865_003131, V865_003618, V865_005297, V865_005846, V865_006572.
- 4-Nitrophenyl phosphate <=> 4-Nitrophenol. 4-Nitrophenyl phosphate + H2O <=> 4-Nitrophenol + Orthophosphate (R03024, EC 3.1.3.41). Catalysed by 4-nitrophenyl phosphatase: V865_008079 (91106880).
- D-Allose 6-phosphate <=> D-Allulose 6-phosphate (R09030, EC 5.3.1.6). Catalysed by ribose 5-phosphate isomerase B: V865_005384.
- 3-Hydroxy-3-(4-methylpent-3-en-1-yl)glutaryl-CoA <=> 7-Methyl-3-oxo-6-octenoyl-CoA. 3-Hydroxy-3-(4-methylpent-3-en-1-yl)glutaryl-CoA <=> 7-Methyl-3-oxo-6-octenoyl-CoA + Acetate (R08090, EC 4.1.3.4). Catalysed by hydroxymethylglutaryl-CoA lyase: V865_003470 (91102273).
- 3-Hydroxy-5-methylhex-4-enoyl-CoA <=> 5-Methyl-3-oxo-4-hexenoyl-CoA. 3-Hydroxy-5-methylhex-4-enoyl-CoA + NAD+ <=> 5-Methyl-3-oxo-4-hexenoyl-CoA + NADH + H+ (R08094, EC 1.1.1.35). Catalysed by 3-hydroxyacyl-CoA dehydrogenase: V865_001741.
- O-Phospho-L-serine <=> 3-Phosphonooxypyruvate. O-Phospho-L-serine + 2-Oxoglutarate <=> 3-Phosphonooxypyruvate + L-Glutamate (R04173, EC 2.6.1.52). Catalysed by phosphoserine aminotransferase: V865_003703 (91102506).
- Protoanemonin <=> cis-Acetylacrylate. Protoanemonin + H2O <=> cis-Acetylacrylate (R05510, EC 3.1.1.45). Catalysed by carboxymethylenebutenolidase: V865_005424 (91104225).
- cis-4-Carboxymethylenebut-2-en-4-olide <=> 2-Maleylacetate. cis-4-Carboxymethylenebut-2-en-4-olide + H2O <=> 2-Maleylacetate (R03893, EC 3.1.1.45). Catalysed by carboxymethylenebutenolidase: V865_005424.
- Chloroacetaldehyde <=> Chloroacetic acid. Chloroacetaldehyde + NAD+ + H2O <=> Chloroacetic acid + NADH + H+ (R05286, EC 1.2.1.3). Catalysed by aldehyde dehydrogenase (NAD+): V865_000009, V865_000375, V865_004596, V865_005263.
- Chloroacetic acid <=> Glycolate. Chloroacetic acid + H2O <=> Glycolate + Hydrochloric acid (R05287, EC 3.8.1.2). Catalysed by 2-haloacid dehalogenase: V865_003287 (91102091), V865_005932 (91104733).
- trans-3-Chloro-2-propene-1-ol <=> trans-3-Chloroallyl aldehyde. trans-3-Chloro-2-propene-1-ol + NAD+ <=> trans-3-Chloroallyl aldehyde + NADH + H+ (R05233, EC 1.1.1.1). Catalysed by S-(hydroxymethyl)glutathione dehydrogenase / alcohol dehydrogenase: V865_007863; alcohol dehydrogenase, propanol-preferring: V865_000158.
- trans-3-Chloroallyl aldehyde <=> trans-3-Chloroacrylic acid. trans-3-Chloroallyl aldehyde + H2O <=> trans-3-Chloroacrylic acid + 2 H+ (R05237, EC 1.2.1.3). Catalysed by aldehyde dehydrogenase (NAD+): V865_000009, V865_000375, V865_004596, V865_005263.
- cis-3-Chloro-2-propene-1-ol <=> cis-3-Chloroallyl aldehyde. cis-3-Chloro-2-propene-1-ol + NAD+ <=> cis-3-Chloroallyl aldehyde + NADH + H+ (R05234, EC 1.1.1.1). Catalysed by S-(hydroxymethyl)glutathione dehydrogenase / alcohol dehydrogenase: V865_007863; alcohol dehydrogenase, propanol-preferring: V865_000158.
- cis-3-Chloroallyl aldehyde <=> cis-3-Chloroacrylic acid. cis-3-Chloroallyl aldehyde + H2O <=> cis-3-Chloroacrylic acid + 2 H+ (R05238, EC 1.2.1.3). Catalysed by aldehyde dehydrogenase (NAD+): V865_000009, V865_000375, V865_004596, V865_005263.
- 2,4-Dichlorophenoxyacetate <=> 2,4-Dichlorophenol. 2,4-Dichlorophenoxyacetate + 2-Oxoglutarate + Oxygen <=> 2,4-Dichlorophenol + Glyoxylate + Succinate + CO2 (R05419, EC 1.14.11.-). Catalysed by 2,4-dichlorophenoxyacetate dioxygenase: V865_003412 (91102216), V865_005817 (91104618).
- 4-Chlorophenoxyacetate <=> 4-Chlorophenol. 4-Chlorophenoxyacetate + 2-Oxoglutarate + Oxygen <=> 4-Chlorophenol + Glyoxylate + Succinate + CO2 (R05493, EC 1.14.11.-). Catalysed by 2,4-dichlorophenoxyacetate dioxygenase: V865_003412, V865_005817.
- cis-2-Chloro-4-carboxymethylenebut-2-en-1,4-olide <=> 2-Chloromaleylacetate. cis-2-Chloro-4-carboxymethylenebut-2-en-1,4-olide + H2O <=> 2-Chloromaleylacetate (R05511, EC 3.1.1.45). Catalysed by carboxymethylenebutenolidase: V865_005424.
- trans-4-Carboxymethylenebut-2-en-4-olide <=> 2-Maleylacetate. trans-4-Carboxymethylenebut-2-en-4-olide + H2O <=> 2-Maleylacetate (R06838, EC 3.1.1.45). Catalysed by carboxymethylenebutenolidase: V865_005424.
- 2,5-Dichloro-carboxymethylenebut-2-en-4-olide <=> 2,5-Dichloro-4-oxohex-2-enedioate. 2,5-Dichloro-carboxymethylenebut-2-en-4-olide + H2O <=> 2,5-Dichloro-4-oxohex-2-enedioate (R06835, EC 3.1.1.45). Catalysed by carboxymethylenebutenolidase: V865_005424.
- 1-Hydroxymethylnaphthalene <=> 1-Naphthaldehyde. 1-Hydroxymethylnaphthalene + NAD+ <=> 1-Naphthaldehyde + NADH + H+ (R06917, EC 1.1.1.1). Catalysed by S-(hydroxymethyl)glutathione dehydrogenase / alcohol dehydrogenase: V865_007863; alcohol dehydrogenase, propanol-preferring: V865_000158.
- (2-Naphthyl)methanol <=> 2-Naphthaldehyde. (2-Naphthyl)methanol + NAD+ <=> 2-Naphthaldehyde + NADH + H+ (R06927, EC 1.1.1.1). Catalysed by S-(hydroxymethyl)glutathione dehydrogenase / alcohol dehydrogenase: V865_007863; alcohol dehydrogenase, propanol-preferring: V865_000158.
- 2-Phenylacetamide <=> Phenylacetic acid. 2-Phenylacetamide + H2O <=> Phenylacetic acid + Ammonia (R02540, EC 3.5.1.4). Catalysed by amidase: V865_001467, V865_002362, V865_004849, V865_005105, V865_005291, V865_007496, V865_008286.
- Phenylacetonitrile <=> Phenylacetic acid. Phenylacetonitrile + 2 H2O <=> Phenylacetic acid + Ammonia (R07855, EC 3.5.5.1). Catalysed by nitrilase: V865_006675 (91105476).
- Benzonitrile <=> Benzoate. Benzonitrile + 2 H2O <=> Benzoate + Ammonia (R05591, EC 3.5.5.1). Catalysed by nitrilase: V865_006675.
- Benzamide <=> Benzoate. Benzamide + H2O <=> Benzoate + Ammonia (R05590, EC 3.5.1.4). Catalysed by amidase: V865_001467, V865_002362, V865_004849, V865_005105, V865_005291, V865_007496, V865_008286.
- 5-Fluoromuconolactone <=> 2-Maleylacetate. 5-Fluoromuconolactone + H2O <=> 2-Maleylacetate + Hydrofluoric acid (R08120, EC 3.1.1.45). Catalysed by carboxymethylenebutenolidase: V865_005424.
- 4-Fluoromuconolactone <=> 2-Maleylacetate. 4-Fluoromuconolactone + H2O <=> 2-Maleylacetate + Hydrofluoric acid (R08121, EC 3.1.1.45). Catalysed by carboxymethylenebutenolidase: V865_005424.
- L-Fuconate <=> 2-Dehydro-3-deoxy-L-fuconate. L-Fuconate <=> 2-Dehydro-3-deoxy-L-fuconate + H2O (R03688, EC 4.2.1.68). Catalysed by L-fuconate dehydratase: V865_008498 (91107299).
- 2,3,5-Trichlorodienelactone <=> 2,3,5-Trichloromaleylacetate. 2,3,5-Trichlorodienelactone + H2O <=> 2,3,5-Trichloromaleylacetate (R09136, EC 3.1.1.45). Catalysed by carboxymethylenebutenolidase: V865_005424.
- 3-Chloro-2-methyldienelactone <=> 3-Chloro-2-methylmaleylacetate. 3-Chloro-2-methyldienelactone + H2O <=> 3-Chloro-2-methylmaleylacetate (R09220, EC 3.1.1.45). Catalysed by carboxymethylenebutenolidase: V865_005424.
- 2-Chloro-5-methyl-cis-dienelactone <=> 2-Chloro-5-methylmaleylacetate. 2-Chloro-5-methyl-cis-dienelactone + H2O <=> 2-Chloro-5-methylmaleylacetate (R09222, EC 3.1.1.45). Catalysed by carboxymethylenebutenolidase: V865_005424.
- 1D-chiro-Inositol <=> 1-Keto-D-chiro-inositol. 1D-chiro-Inositol + NAD+ <=> 1-Keto-D-chiro-inositol + NADH + H+ (R09951, EC 1.1.1.369). Catalysed by myo-inositol 2-dehydrogenase / D-chiro-inositol 1-dehydrogenase: V865_001866, V865_006807.
- L-Rhamnose <=> L-Rhamnono-1,4-lactone. L-Rhamnose + NADP+ <=> L-Rhamnono-1,4-lactone + NADPH + H+ (R10788, EC 1.1.1.377, 1.1.1.378). Catalysed by L-rhamnose 1-dehydrogenase: V865_007935.
- L-Rhamnose <=> L-Rhamnono-1,4-lactone. L-Rhamnose + NAD+ <=> L-Rhamnono-1,4-lactone + NADH + H+ (R10995, EC 1.1.1.378). Catalysed by L-rhamnose 1-dehydrogenase: V865_007935.
- Guanidine <=> Carboxyguanidine. ATP + Guanidine + HCO3- <=> ADP + Orthophosphate + Carboxyguanidine (R13626, EC 6.3.4.26). Catalysed by urea/guanidine carboxylase: V865_002679 (91101483).

[Modules complete in this genome]
- Formaldehyde assimilation, xylulose monophosphate pathway (M00344)
- Pentose phosphate pathway (Pentose phosphate cycle) (M00004)
- Pentose phosphate pathway, oxidative phase, glucose-6P => ribulose-5P (M00006)
- Pentose phosphate pathway, non-oxidative phase, fructose-6P => ribose-5P (M00007)
- Assimilatory sulfate reduction, sulfate => H2S (M00176)
